A KEGG organism pathway
Organism: Enterobacter ludwigii EN-119 (Prokaryotes > Bacteria > Enterobacteria > Enterobacter)
Projected from a reference pathway through KEGG orthologs, so not all of it need apply to this organism.

Reactions
* L-Methionine => S-Adenosyl-L-methionine. Orthophosphate + Diphosphate + S-Adenosyl-L-methionine <=> ATP + L-Methionine + H2O (R00177, EC 2.5.1.6). Catalysed by S-adenosylmethionine synthetase: BH714_21060.
* cis-beta-D-Glucosyl-2-hydroxycinnamate => cis-2-Hydroxycinnamate. cis-beta-D-Glucosyl-2-hydroxycinnamate + H2O <=> cis-2-Hydroxycinnamate + D-Glucose (R04998, EC 3.2.1.21). Catalysed by beta-glucosidase: BH714_11280; beta-glucosidase: BH714_10845.
* 3-Dehydroshikimate => 3,5-Dehydroshikimate. 3-Dehydroshikimate + NADP+ <=> 3,5-Dehydroshikimate + NADPH + H+ (R12885, EC 1.1.1.25). Catalysed by shikimate dehydrogenase: BH714_13230.

Name of this pathway: Biosynthesis of various plant secondary metabolites - Enterobacter ludwigii EN-119
KEGG pathway elg00999
Class: Metabolism > Biosynthesis of other secondary metabolites
